coenzyme A biosynthesis III (archaea) in an organism or community that the file does not name
Subsystem of filtered-Reactions.tbl (DriesClose/Validation-PaRMMoSaHN), a genome-scale metabolic model of an organism or community that the file does not name. It holds 3 reactions and 1 gene.

- CTP + L-Cysteine + 4-phosphopantothenate => 2 H+ + PPi + CMP + (R)-4'-Phosphopantothenoyl-L-cysteine in the cytosol. (R)-4'-Phosphopantothenate:L-cysteine ligase (EC 6.3.2.5), encoded by KMAKEL_00765.
- H+ + (R)-4'-Phosphopantothenoyl-L-cysteine => CO2 + Phosphopantetheine in the cytosol. N-[(R)-4'-Phosphopantothenoyl]-L-cysteine carboxy-lyase (EC 4.1.1.36), encoded by KMAKEL_00765.
- ATP + L-Cysteine + 4-phosphopantothenate => 2 H+ + AMP + PPi + (R)-4'-Phosphopantothenoyl-L-cysteine in the cytosol. (R)-4'-Phosphopantothenate:L-cysteine ligase (EC 6.3.2.5), encoded by KMAKEL_00765.